A KEGG organism pathway
Organism: Leuconostoc mesenteroides subsp. mesenteroides J18 (Prokaryotes > Bacteria > Bacilli > Leuconostoc)
Genes are placed on KEGG's reference pathway by orthology. The organism may not use every step.

Reactions:
* L-Asparagine => L-Aspartate. L-Asparagine + H2O <=> L-Aspartate + Ammonia (R00485, EC 3.5.1.1). Catalysed by L-asparaginase: MI1_03595.
* Dhurrin => (S)-4-Hydroxymandelonitrile. Dhurrin + H2O <=> (S)-4-Hydroxymandelonitrile + beta-D-Glucose (R10035, EC 3.2.1.21). Catalysed by beta-glucosidase: MI1_04060.
* Glycine <=> L-Serine. 5,10-Methylenetetrahydrofolate + Glycine + H2O <=> Tetrahydrofolate + L-Serine (R00945, EC 2.1.2.1). Catalysed by glycine hydroxymethyltransferase: glyA (MI1_03625).
* Prunasin => Mandelonitrile. Prunasin + H2O <=> Mandelonitrile + D-Glucose (R02558, EC 3.2.1.21). Catalysed by beta-glucosidase: MI1_04060.
* Amygdalin => Prunasin. Prunasin + D-Glucose <=> Amygdalin + H2O (R02985, EC 3.2.1.21). Catalysed by beta-glucosidase: MI1_04060.
* Lotaustralin => (2R)-2-Hydroxy-2-methylbutanenitrile. Lotaustralin + H2O <=> (2R)-2-Hydroxy-2-methylbutanenitrile + beta-D-Glucose (R10039, EC 3.2.1.21). Catalysed by beta-glucosidase: MI1_04060.
* Linamarin => Acetone cyanohydrin. Linamarin + H2O <=> Acetone cyanohydrin + beta-D-Glucose (R10040, EC 3.2.1.21). Catalysed by beta-glucosidase: MI1_04060.

The pathway described above: Cyanoamino acid metabolism - Leuconostoc mesenteroides subsp. mesenteroides J18
KEGG pathway lmm00460
Class: Metabolism > Metabolism of other amino acids
